Valine, leucine, and isoleucine metabolism in Parabacteroides merdae ATCC 43184
Subsystem of AGORA 1.03 Parabacteroides merdae ATCC 43184, a genome-scale metabolic model of Parabacteroides merdae ATCC 43184. It holds 24 reactions and 12 genes.

1. dihydroxy-acid dehydratase (2,3-dihydroxy-3-methylbutanoate), EC 4.2.1.9
   (R)-2,3-Dihydroxy-3-methylbutanoate => 3-methyl-2-oxobutanoate + H2O  (cytosol)
   Genes: 411477.4.peg.703

2. 3-methyl-2-oxobutanoate synthase
   3-Carboxy-3-hydroxy-4-methylpentanoate + CoA + H+ <=> 3-methyl-2-oxobutanoate + Acetyl-CoA + H2O  (cytosol)
   Genes: 411477.4.peg.709

3. Valine Transaminase, EC 2.6.1.42, 2.6.1.6
   2-Oxoglutarate + L-valine <=> 3-methyl-2-oxobutanoate + L-glutamate(1-)  (cytosol)
   Genes: 411477.4.peg.2469

4. Isoleucine Transaminase, EC 2.6.1.42
   2-Oxoglutarate + L-isoleucine <=> 3-methyl-2-oxopentanoate + L-glutamate(1-)  (cytosol)
   Genes: 411477.4.peg.2469

5. Leucine Transaminase, EC 2.6.1.42, 2.6.1.6, 2.6.1.67
   2-Oxoglutarate + L-leucine <=> 4-methyl-2-oxopentanoate + L-glutamate(1-)  (cytosol)
   Genes: 411477.4.peg.2469

6. citramalate synthase
   Acetyl-CoA + H2O + pyruvate => (R)-2-Methylmalate + CoA + H+  (cytosol)
   Genes: 411477.4.peg.712

7. 3-isopropylmalate dehydrogenase (EC 1.1.1.85)
   3-Carboxy-2-hydroxy-4-methylpentanoate + NAD+ <=> 3-Carboxy-4-methyl-2-oxopentanoate + H+ + NADH  (cytosol)
   Genes: 411477.4.peg.714

8. 2-Oxo-4-methyl-3-carboxypentanoate decarboxylation, EC 1.1.1.85
   3-Carboxy-4-methyl-2-oxopentanoate + H+ => 4-methyl-2-oxopentanoate + CO2  (cytosol)

9. 3-isopropylmalate dehydratase, EC 4.2.1.33
   3-Carboxy-2-hydroxy-4-methylpentanoate <=> 2-Isopropylmaleate + H2O  (cytosol)
   Genes: 411477.4.peg.710 and 411477.4.peg.711

10. 2-isopropylmalate hydratase, EC 4.2.1.33
   2-Isopropylmaleate + H2O <=> 3-Carboxy-3-hydroxy-4-methylpentanoate  (cytosol)
   Genes: 411477.4.peg.710 and 411477.4.peg.711

11. ketol-acid reductoisomerase (2,3-dihydroxy-3-methylbutanoate), EC 1.1.1.383, 1.1.1.86
   (R)-2,3-Dihydroxy-3-methylbutanoate + NADP+ <=> (S)-2-Acetolactate + H+ + NADPH  (cytosol)
   Genes: 411477.4.peg.707

12. 2-Acetolactate pyruvate-lyase (carboxylating), EC 2.2.1.6
   (S)-2-Acetolactate + Thiamine diphosphate <=> Hydroxy ethyl Thiamin diphosphate + pyruvate  (cytosol)
   Genes: 411477.4.peg.704 and 411477.4.peg.705

13. (S)-2-Aceto-2-hydroxybutanoate pyruvate-lyase (carboxylating)
   2-Oxobutanoate + Hydroxy ethyl Thiamin diphosphate <=> (S)-2-Aceto-2-hydroxybutanoate + Thiamine diphosphate  (cytosol)
   Genes: 411477.4.peg.704 and 411477.4.peg.705

14. (S)-2-Aceto-2-hydroxybutanoate isomerase
   (S)-2-Aceto-2-hydroxybutanoate <=> (R)-3-Hydroxy-3-methyl-2-oxopentanoate  (cytosol)
   Genes: 411477.4.peg.707

15. (R)-2,3-Dihydroxy-3-methylpentanoate:NADP+ oxidoreductase
   (R)-2,3-Dihydroxy-3-methylpentanoate + NADP+ <=> (R)-3-Hydroxy-3-methyl-2-oxopentanoate + H+ + NADPH  (cytosol)
   Genes: 411477.4.peg.707

16. ketol-acid reductoisomerase (2-Acetolactate), EC 1.1.1.86
   (S)-2-Aceto-2-hydroxybutanoate + H+ + NADPH <=> (R)-2,3-Dihydroxy-3-methylpentanoate + NADP+  (cytosol)
   Genes: 411477.4.peg.707

17. Dihydroxy-acid dehydratase (2,3-dihydroxy-3-methylpentanoate), EC 4.2.1.9
   (R)-2,3-Dihydroxy-3-methylpentanoate => 3-methyl-2-oxopentanoate + H2O  (cytosol)
   Genes: 411477.4.peg.703

18. pyruvatethiamin diphosphate acetaldehydetransferase
   H+ + pyruvate + Thiamine diphosphate => CO2 + Hydroxy ethyl Thiamin diphosphate  (cytosol)
   Genes: 411477.4.peg.704 and 411477.4.peg.705

19. Lipoamide synthase
   S-Acetyldihydrolipoamide + Thiamine diphosphate => Hydroxy ethyl Thiamin diphosphate + lipoamide  (cytosol)

20. (S)-2-Acetolactate isomerase
   (S)-2-Acetolactate <=> 2-Oxo-3-hydroxyisovalerate  (cytosol)
   Genes: 411477.4.peg.707

21. ketol-acid reductoisomerase (2,3-dihydroxy-3-methylbutanoate)
   (R)-2,3-Dihydroxy-3-methylbutanoate + NADP+ <=> 2-Oxo-3-hydroxyisovalerate + H+ + NADPH  (cytosol)
   Genes: 411477.4.peg.707

22. Leucine oxidation by gut bacteria
   2 H2O + 3 L-leucine => CO2 + 2 Isocaproate + Isovalerate, 3-Methylbutanoate + 3 Ammonium  (cytosol)

23. Methylmalonyl Coenzyme A Decarboxylase, EC 4.1.1.41, 4.1.1.9
   H+ + (S)-methylmalonyl-CoA(5-) => CO2 + Propanoyl-CoA  (cytosol)
   Genes: 411477.4.peg.2888 and 411477.4.peg.2891

24. Valine oxidation by gut bacteria
   4 H2O + 5 L-valine => CO2 + H+ + 6 Isobutyrate, 2-Methylpropanoate + 5 Ammonium  (cytosol)

Genes: 411477.4.peg.707, 411477.4.peg.709, 411477.4.peg.704, 411477.4.peg.705, 411477.4.peg.712, 411477.4.peg.703, 411477.4.peg.2469, 411477.4.peg.714, 411477.4.peg.710, 411477.4.peg.711, 411477.4.peg.2888, 411477.4.peg.2891